Pathway: Nucleotide metabolism - Acidithiobacillus ferruginosus
KEGG pathway afer01232
Organism: Acidithiobacillus ferruginosus (Prokaryotes > Bacteria > other Pseudomonadota > Acidithiobacillus)
Genes are placed on KEGG's reference pathway by orthology. The organism may not use every step.
Only part of this genome's gene assignments is listed here.
Class: Pathway map

[Adenine ribonucleotide biosynthesis, IMP => ADP,ATP (module M00049, complete in this genome)]
(1) IMP => N6-(1,2-Dicarboxyethyl)-AMP. Reaction R01135.
(2) N6-(1,2-Dicarboxyethyl)-AMP => AMP. N6-(1,2-Dicarboxyethyl)-AMP <=> Fumarate + AMP (R01083, EC 4.3.2.2). Catalysed by adenylosuccinate lyase: purB (HF292_010625).
(3) AMP <=> ADP. Reaction R00127 or R00333.
(4) ADP <=> ATP. ATP + NDP <=> ADP + Nucleoside triphosphate (R00331, EC 2.7.4.6). Catalysed by nucleoside-diphosphate kinase: ndk (HF292_007795).

[Pyrimidine deoxyribonucleotide biosynthesis, UDP => dTTP (module M00938, partly present)]
(1) UDP <=> dUDP. Reaction R02018.
(2) dUDP <=> dUTP. ATP + dUDP <=> ADP + dUTP (R02331, EC 2.7.4.6). Catalysed by nucleoside-diphosphate kinase: ndk.
(3) dUTP => dUMP. dUTP + H2O <=> dUMP + Diphosphate (R02100, EC 3.6.1.23). Catalysed by dUTP diphosphatase: dut (HF292_002515).
(4) dUMP => dTMP. 5,10-Methylenetetrahydrofolate + dUMP + NADPH + H+ <=> Tetrahydrofolate + dTMP + NADP+ (R06613, EC 2.1.1.148). Catalysed by thymidylate synthase (FAD): thyX (HF292_004625).
(5) dTMP => dTDP. ATP + dTMP <=> ADP + dTDP (R02094, EC 2.7.4.9). Catalysed by dTMP kinase: tmk (HF292_007720).
(6) dTDP <=> dTTP. ATP + dTDP <=> ADP + dTTP (R02093, EC 2.7.4.6). Catalysed by nucleoside-diphosphate kinase: ndk.

[Guanine ribonucleotide biosynthesis, IMP => GDP,GTP (module M00050, partly present)]
(1) IMP => Xanthosine 5'-phosphate. Reaction R01130.
(2) Xanthosine 5'-phosphate => GMP. ATP + Xanthosine 5'-phosphate + Ammonia <=> AMP + Diphosphate + GMP (R01230, EC 6.3.5.2). Catalysed by GMP synthase (glutamine-hydrolysing): guaA (HF292_007140). Alternatively: ATP + Xanthosine 5'-phosphate + L-Glutamine + H2O <=> AMP + Diphosphate + GMP + L-Glutamate (R01231, EC 6.3.5.2). Catalysed by GMP synthase (glutamine-hydrolysing): guaA.
(3) GMP <=> GDP. ATP + GMP <=> ADP + GDP (R00332, EC 2.7.4.8). Catalysed by guanylate kinase: gmk (HF292_003440).
(4) GDP <=> GTP. ATP + GDP <=> ADP + GTP (R00330, EC 2.7.4.6). Catalysed by nucleoside-diphosphate kinase: ndk.

[Deoxyribonucleotide biosynthesis, ADP/GDP/CDP/UDP => dATP/dGTP/dCTP/dUTP (module M00053, partly present)]
(1) ADP => dADP. Reaction R02017.
(2) dADP <=> dATP. ATP + dADP <=> ADP + dATP (R01137, EC 2.7.4.6). Catalysed by nucleoside-diphosphate kinase: ndk.
(3) New starting compound: GDP => dGDP. Reaction R02019.
(4) dGDP <=> dGTP. ATP + dGDP <=> ADP + dGTP (R01857, EC 2.7.4.6). Catalysed by nucleoside-diphosphate kinase: ndk.
(5) New starting compound: CDP => dCDP. Reaction R02024.
(6) dCDP <=> dCTP. ATP + dCDP <=> ADP + dCTP (R02326, EC 2.7.4.6). Catalysed by nucleoside-diphosphate kinase: ndk.
(7) New starting compound: UDP <=> dUDP. Reaction R02018.
(8) dUDP <=> dUTP. Reaction R02331 (ndk), as in step 2 of module M00938.

[Pyrimidine ribonucleotide biosynthesis, UMP => UDP/UTP,CDP/CTP (module M00052, partly present)]
(1) UMP <=> UDP. ATP + UMP <=> ADP + UDP (R00158, EC 2.7.4.22). Catalysed by uridylate kinase: pyrH (HF292_006520).
(2) UDP <=> UTP. ATP + UDP <=> ADP + UTP (R00156, EC 2.7.4.6). Catalysed by nucleoside-diphosphate kinase: ndk.
(3) UTP => CTP. Reaction R00571 or R00573.
(4) CTP <=> CDP. ATP + CDP <=> ADP + CTP (R00570, EC 2.7.4.6). Catalysed by nucleoside-diphosphate kinase: ndk.

[Further reactions]
- IMP => Inosine. IMP + H2O <=> Inosine + Orthophosphate (R01126, EC 3.1.3.5). Catalysed by 5'/3'-nucleotidase: surE (HF292_003070).
- AMP => Adenosine. AMP + H2O <=> Adenosine + Orthophosphate (R00183, EC 3.1.3.5). Catalysed by 5'/3'-nucleotidase: surE.
- GMP => Guanosine. GMP + H2O <=> Guanosine + Orthophosphate (R01227, EC 3.1.3.5). Catalysed by 5'/3'-nucleotidase: surE.
- dGMP => Deoxyguanosine. dGMP + H2O <=> Deoxyguanosine + Orthophosphate (R01968, EC 3.1.3.5). Catalysed by 5'/3'-nucleotidase: surE.
- dGMP <=> dGDP. ATP + dGMP <=> ADP + dGDP (R02090, EC 2.7.4.8). Catalysed by guanylate kinase: gmk.
- Uracil => UMP. UMP + Diphosphate <=> Uracil + 5-Phospho-alpha-D-ribose 1-diphosphate (R00966, EC 2.4.2.9). Catalysed by pyrimidine operon attenuation protein / uracil phosphoribosyltransferase: pyrR (HF292_013265).
- UMP => Uridine. UMP + H2O <=> Uridine + Orthophosphate (R00963, EC 3.1.3.5). Catalysed by 5'/3'-nucleotidase: surE.
- CMP => Cytidine. CMP + H2O <=> Cytidine + Orthophosphate (R00511, EC 3.1.3.5). Catalysed by 5'/3'-nucleotidase: surE.
- CMP <=> CDP. ATP + CMP <=> ADP + CDP (R00512, EC 2.7.4.25). Catalysed by CMP/dCMP kinase: cmk (HF292_005795).
- dUMP => dUDP. ATP + dUMP <=> ADP + dUDP (R02098, EC 2.7.4.9). Catalysed by dTMP kinase: tmk.
- dUMP => Deoxyuridine. dUMP + H2O <=> Deoxyuridine + Orthophosphate (R02102, EC 3.1.3.5). Catalysed by 5'/3'-nucleotidase: surE.
- dCMP => Deoxycytidine. dCMP + H2O <=> Deoxycytidine + Orthophosphate (R01664, EC 3.1.3.5). Catalysed by 5'/3'-nucleotidase: surE.
- dCMP <=> dCDP. ATP + dCMP <=> ADP + dCDP (R01665, EC 2.7.4.25). Catalysed by CMP/dCMP kinase: cmk.
- dCTP => dUTP. dCTP + H2O <=> dUTP + Ammonia (R02325, EC 3.5.4.13). Catalysed by dCTP deaminase: dcd (HF292_011795).
- dTMP => Thymidine. dTMP + H2O <=> Thymidine + Orthophosphate (R01569, EC 3.1.3.5). Catalysed by 5'/3'-nucleotidase: surE.
- Xanthosine 5'-phosphate => Xanthosine. Xanthosine 5'-phosphate + H2O <=> Xanthosine + Orthophosphate (R02719, EC 3.1.3.5). Catalysed by 5'/3'-nucleotidase: surE.
- dIDP <=> dITP. ATP + dIDP <=> ADP + dITP (R03530, EC 2.7.4.6). Catalysed by nucleoside-diphosphate kinase: ndk.
- 2'-Deoxyinosine 5'-phosphate => Deoxyinosine. 2'-Deoxyinosine 5'-phosphate + H2O <=> Deoxyinosine + Orthophosphate (R12958, EC 3.1.3.5). Catalysed by 5'/3'-nucleotidase: surE.
- IDP <=> ITP. ATP + IDP <=> ADP + ITP (R00722, EC 2.7.4.6). Catalysed by nucleoside-diphosphate kinase: ndk.
- dAMP => Deoxyadenosine. dAMP + H2O <=> Deoxyadenosine + Orthophosphate (R02088, EC 3.1.3.5). Catalysed by 5'/3'-nucleotidase: surE.

[Modules complete in this genome]
- Adenine ribonucleotide biosynthesis, IMP => ADP,ATP (M00049)
